# Biosynthesis of secondary metabolites - Candidatus Thioglobus sp. NP1 (part 2 of 2)
KEGG pathway thin01110
Organism: Candidatus Thioglobus sp. NP1 (Prokaryotes > Bacteria > other Gammaproteobacteria > Thioglobus)
The steps and any description are KEGG's general ones. This genome's genes are matched to them by orthology.

## Further reactions
Phenylpyruvate <=> L-Phenylalanine. L-Phenylalanine + 2-Oxoglutarate <=> Phenylpyruvate + L-Glutamate (R00694, EC 2.6.1.1, 2.6.1.9). Catalysed by aspartate aminotransferase: CRN91_06845; histidinol-phosphate aminotransferase: CRN91_02810, CRN91_03255, CRN91_05820.
L-Arogenate <=> L-Phenylalanine. L-Arogenate <=> L-Phenylalanine + H2O + CO2 (R00691, EC 4.2.1.51). Catalysed by chorismate mutase / prephenate dehydratase: CRN91_05815.
L-Glutamate + L-Cysteine => gamma-L-Glutamyl-L-cysteine. ATP + L-Glutamate + L-Cysteine <=> ADP + Orthophosphate + gamma-L-Glutamyl-L-cysteine (R00894, EC 6.3.2.2). Catalysed by glutamate---cysteine ligase: CRN91_02315.
trans,trans-Farnesyl diphosphate <=> di-trans,poly-cis-Undecaprenyl diphosphate. trans,trans-Farnesyl diphosphate + 8 Isopentenyl diphosphate <=> di-trans,poly-cis-Undecaprenyl diphosphate + 8 Diphosphate (R06447, EC 2.5.1.31). Catalysed by undecaprenyl diphosphate synthase: uppS (CRN91_01500).
trans,trans-Farnesyl diphosphate <=> all-trans-Octaprenyl diphosphate. trans,trans-Farnesyl diphosphate + 5 Isopentenyl diphosphate <=> all-trans-Octaprenyl diphosphate + 5 Diphosphate (R09248, EC 2.5.1.90). Catalysed by octaprenyl-diphosphate synthase: CRN91_07350.
S-Farnesyl protein <=> Protein C-terminal S-farnesyl-L-cysteine. S-Farnesyl protein + H2O <=> Protein C-terminal S-farnesyl-L-cysteine + Peptide (R09845, EC 3.4.24.84). Catalysed by STE24 endopeptidase: CRN91_05470.
Acyl-carrier protein + Malonyl-CoA <=> Malonyl-[acyl-carrier protein]. Malonyl-CoA + Acyl-carrier protein <=> CoA + Malonyl-[acyl-carrier protein] (R01626, EC 2.3.1.39). Catalysed by [acyl-carrier-protein] S-malonyltransferase: fabD (CRN91_03010).
Acetyl-CoA <=> Malonyl-CoA. ATP + Acetyl-CoA + HCO3- <=> ADP + Orthophosphate + Malonyl-CoA (R00742, EC 6.4.1.2). Catalysed by acetyl-CoA carboxylase, biotin carboxylase subunit: accC (CRN91_01195); acetyl-CoA carboxylase carboxyl transferase subunit alpha: CRN91_00535; acetyl-CoA carboxylase carboxyl transferase subunit beta: CRN91_02245; acetyl-CoA carboxylase biotin carboxyl carrier protein: accB (CRN91_01190).
Acetaldehyde <=> Acetate. Acetaldehyde + NAD+ + H2O <=> Acetate + NADH + H+ (R00710, EC 1.2.1.3). Catalysed by aldehyde dehydrogenase (NAD+): CRN91_05100, CRN91_06850.
Acetate <=> Acetyl-CoA. ATP + Acetate + CoA <=> AMP + Diphosphate + Acetyl-CoA (R00235, EC 6.2.1.1). Catalysed by acetyl-CoA synthetase: acs (CRN91_07140).
Propanoyl-CoA + Acetyl-CoA <=> 2-Methylacetoacetyl-CoA. Propanoyl-CoA + Acetyl-CoA <=> CoA + 2-Methylacetoacetyl-CoA (R00927, EC 2.3.1.16). Catalysed by acetyl-CoA acyltransferase: CRN91_00010.
Malonyl-CoA <=> Dodecanoyl-[acyl-carrier protein]. Malonyl-CoA + Acetyl-CoA <=> Dodecanoyl-[acyl-carrier protein] (R11671). Catalysed by 3-oxoacyl-[acyl-carrier protein] reductase: fabG (CRN91_03015); enoyl-[acyl-carrier protein] reductase I: CRN91_04530; [acyl-carrier-protein] S-malonyltransferase: fabD.
L-Aspartate <=> Oxaloacetate. L-Aspartate + 2-Oxoglutarate <=> Oxaloacetate + L-Glutamate (R00355, EC 2.6.1.1). Catalysed by aspartate aminotransferase: CRN91_06845.
Oxaloacetate <=> Phosphoenolpyruvate. ATP + Oxaloacetate <=> ADP + Phosphoenolpyruvate + CO2 (R00341, EC 4.1.1.49). Catalysed by phosphoenolpyruvate carboxykinase (ATP): CRN91_00420.
Phosphoenolpyruvate + Glycerone <=> Pyruvate + Glycerone phosphate (R01012, EC 2.7.1.121). Catalysed by phosphoenolpyruvate---glycerone phosphotransferase subunit DhaK: CRN91_08460.
Pyruvate <=> Phosphoenolpyruvate. ATP + Pyruvate + H2O <=> AMP + Phosphoenolpyruvate + Orthophosphate (R00199, EC 2.7.9.2). Catalysed by pyruvate, water dikinase: CRN91_02095.
Pyruvate <=> Phosphoenolpyruvate. ATP + Pyruvate <=> ADP + Phosphoenolpyruvate (R00200, EC 2.7.1.40). Catalysed by pyruvate kinase: pyk (CRN91_02115).
Pyruvate <=> Acetyl-CoA. Pyruvate + CoA + NAD+ <=> Acetyl-CoA + CO2 + NADH + H+ (R00209, EC 1.2.1.104). Catalysed by pyruvate dehydrogenase E1 component: aceE (CRN91_06620); dihydrolipoyl dehydrogenase: lpdA; pyruvate dehydrogenase E2 component (dihydrolipoyllysine-residue acetyltransferase): CRN91_02695.
L-Tyrosine <=> 3-(4-Hydroxyphenyl)pyruvate. L-Tyrosine + 2-Oxoglutarate <=> 3-(4-Hydroxyphenyl)pyruvate + L-Glutamate (R00734, EC 2.6.1.1, 2.6.1.9). Catalysed by aspartate aminotransferase: CRN91_06845; histidinol-phosphate aminotransferase: CRN91_02810, CRN91_03255, CRN91_05820.
Dimethylallyl diphosphate <=> tRNA containing 6-isopentenyladenosine. Dimethylallyl diphosphate + tRNA adenine <=> Diphosphate + tRNA containing 6-isopentenyladenosine (R01122, EC 2.5.1.75). Catalysed by tRNA dimethylallyltransferase: CRN91_07590.
Dimethylallyl diphosphate <=> 1-Hydroxy-2-methyl-2-butenyl 4-diphosphate. Dimethylallyl diphosphate + 2 Oxidized ferredoxin + H2O <=> 1-Hydroxy-2-methyl-2-butenyl 4-diphosphate + 2 Reduced ferredoxin + 2 H+ (R08210, EC 1.17.7.4). Catalysed by 4-hydroxy-3-methylbut-2-en-1-yl diphosphate reductase: CRN91_02250.
Menaquinone <=> Menaquinol. Menaquinone + H+ + NADH <=> Menaquinol + NAD+ (R02964, EC 1.6.5.2). Catalysed by NAD(P)H dehydrogenase (quinone): CRN91_00310.
Phylloquinol <=> Phylloquinone. Phylloquinone + NADH + H+ <=> Phylloquinol + NAD+ (R03816, EC 1.6.5.2). Catalysed by NAD(P)H dehydrogenase (quinone): CRN91_00310.
Diacetyl <=> (S)-Acetoin. Diacetyl + NADH + H+ <=> (S)-Acetoin + NAD+ (R09078, EC 1.1.1.304). Catalysed by meso-butanediol dehydrogenase / (S,S)-butanediol dehydrogenase / diacetyl reductase: CRN91_00880.
L-Valine <=> 3-Methyl-2-oxobutanoic acid. L-Valine + Pyruvate <=> 3-Methyl-2-oxobutanoic acid + L-Alanine (R01215, EC 2.6.1.66). Catalysed by valine--pyruvate aminotransferase: CRN91_02640.
2-Oxoglutarate <=> Succinyl-CoA. 2-Oxoglutarate + CoA + NAD+ <=> Succinyl-CoA + CO2 + NADH + H+ (R08549, EC 1.2.1.105). Catalysed by 2-oxoglutarate dehydrogenase E1 component: CRN91_04700; dihydrolipoyl dehydrogenase: lpdA; 2-oxoglutarate dehydrogenase E2 component (dihydrolipoamide succinyltransferase): sucB (CRN91_04695).
L-Glutamate <=> 2-Oxoglutarate. 2 L-Glutamate + NADP+ <=> L-Glutamine + 2-Oxoglutarate + NADPH + H+ (R00114, EC 1.4.1.13). Catalysed by glutamate synthase (NADPH) large chain: CRN91_02295; glutamate synthase (NADPH) small chain: CRN91_03575.
L-Glutamate <=> L-Glutamyl 5-phosphate. ATP + L-Glutamate <=> ADP + L-Glutamyl 5-phosphate (R00239, EC 2.7.2.11). Catalysed by glutamate 5-kinase: proB (CRN91_07100).
L-Glutamate <=> N-Acetyl-L-glutamate. Acetyl-CoA + L-Glutamate <=> CoA + N-Acetyl-L-glutamate (R00259, EC 2.3.1.1). Catalysed by amino-acid N-acetyltransferase: CRN91_06350; glutamate N-acetyltransferase / amino-acid N-acetyltransferase: CRN91_04210.
N-Acetyl-L-glutamate <=> N-Acetyl-L-glutamate 5-phosphate. ATP + N-Acetyl-L-glutamate <=> ADP + N-Acetyl-L-glutamate 5-phosphate (R02649, EC 2.7.2.8). Catalysed by acetylglutamate kinase: argB (CRN91_08315).
Uroporphyrinogen I <=> Coproporphyrinogen I. Uroporphyrinogen I <=> Coproporphyrinogen I + 4 CO2 (R04972, EC 4.1.1.37). Catalysed by uroporphyrinogen decarboxylase: CRN91_02235.
Heme <=> Heme O. Heme + H2O + trans,trans-Farnesyl diphosphate <=> Heme O + Diphosphate (R07411, EC 2.5.1.141). Catalysed by heme o synthase: CRN91_01515.
Heme O <=> Heme A. Heme O + H2O + 2 Acceptor <=> Heme A + 2 Reduced acceptor (R07412, EC 1.17.99.9). Catalysed by heme a synthase: CRN91_01530.
3-Phospho-D-glycerate <=> 3-Phospho-D-glyceroyl phosphate. ATP + 3-Phospho-D-glycerate <=> ADP + 3-Phospho-D-glyceroyl phosphate (R01512, EC 2.7.2.3). Catalysed by phosphoglycerate kinase: pgk (CRN91_02110).
L-Serine <=> Pyruvate. L-Serine <=> Pyruvate + Ammonia (R00220, EC 4.3.1.17, 4.3.1.19). Catalysed by L-serine dehydratase: CRN91_00845; threonine dehydratase: ilvA (CRN91_07060).
L-Serine <=> O-Phospho-L-serine. O-Phospho-L-serine + H2O <=> L-Serine + Orthophosphate (R00582, EC 3.1.3.3). Catalysed by phosphoserine phosphatase: serB (CRN91_00935).
O-Phospho-L-serine <=> 3-Phosphonooxypyruvate. O-Phospho-L-serine + 2-Oxoglutarate <=> 3-Phosphonooxypyruvate + L-Glutamate (R04173, EC 2.6.1.52). Catalysed by phosphoserine aminotransferase: CRN91_06815.
L-Cystathionine <=> L-Homocysteine. L-Cystathionine + H2O <=> L-Homocysteine + Ammonia + Pyruvate (R01286, EC 4.4.1.13). Catalysed by cysteine-S-conjugate beta-lyase: metC (CRN91_02190).
L-Homocysteine <=> L-Methionine. 5-Methyltetrahydrofolate + L-Homocysteine <=> Tetrahydrofolate + L-Methionine (R00946, EC 2.1.1.13). Catalysed by 5-methyltetrahydrofolate--homocysteine methyltransferase: CRN91_02050.
2-(2'-Methylthio)ethylmalic acid <=> 3-(2'-Methylthio)ethylmalic acid (R08620, EC 4.2.1.170). Catalysed by 3-isopropylmalate/(R)-2-methylmalate dehydratase large subunit: leuC.
2-Oxo-5-methylthiopentanoic acid <=> Homomethionine. 2-Oxo-5-methylthiopentanoic acid + L-Amino acid <=> Homomethionine + 2-Oxo acid (R08622, EC 2.6.1.-). Catalysed by branched-chain amino acid aminotransferase: CRN91_05475.
L-Homocysteine <=> L-Methionine. 5-Methyltetrahydropteroyltri-L-glutamate + L-Homocysteine <=> Tetrahydropteroyltri-L-glutamate + L-Methionine (R04405, EC 2.1.1.14). Catalysed by 5-methyltetrahydropteroyltriglutamate--homocysteine methyltransferase: CRN91_00950.
D-Glycerate <=> 2-Phospho-D-glycerate. D-Glycerate + ATP <=> 2-Phospho-D-glycerate + ADP (R08572, EC 2.7.1.165). Catalysed by glycerate 2-kinase: CRN91_08200.
2-Phospho-D-glycerate <=> Phosphoenolpyruvate. 2-Phospho-D-glycerate <=> Phosphoenolpyruvate + H2O (R00658, EC 4.2.1.11). Catalysed by enolase 1/2/3: CRN91_04115.
2-Phospho-D-glycerate <=> 3-Phospho-D-glycerate (R01518, EC 5.4.2.12). Catalysed by 2,3-bisphosphoglycerate-independent phosphoglycerate mutase: CRN91_01245.
Ammonia <=> L-Glutamine. L-Glutamine + H2O <=> L-Glutamate + Ammonia (R00256, EC 6.3.5.5). Catalysed by carbamoyl-phosphate synthase large subunit: carB; carbamoyl-phosphate synthase small subunit: CRN91_03530.
L-Proline <=> (S)-1-Pyrroline-5-carboxylate. L-Proline + NAD+ <=> (S)-1-Pyrroline-5-carboxylate + NADH + H+ (R01248, EC 1.5.1.2). Catalysed by pyrroline-5-carboxylate reductase: CRN91_00585, CRN91_00690.
L-Proline <=> (S)-1-Pyrroline-5-carboxylate. L-Proline + NADP+ <=> (S)-1-Pyrroline-5-carboxylate + NADPH + H+ (R01251, EC 1.5.1.2). Catalysed by pyrroline-5-carboxylate reductase: CRN91_00585, CRN91_00690.
L-Proline <=> (S)-1-Pyrroline-5-carboxylate. L-Proline + Quinone <=> (S)-1-Pyrroline-5-carboxylate + Hydroquinone (R01253, EC 1.5.5.2). Catalysed by RHH-type transcriptional regulator, proline utilization regulon repressor / proline dehydrogenase / delta 1-pyrroline-5-carboxylate dehydrogenase: CRN91_00025.
ATP + Glycerol <=> ADP + sn-Glycerol 3-phosphate (R00847, EC 2.7.1.30). Catalysed by glycerol kinase: glpK (CRN91_05340).
Links D-Glyceraldehyde and D-Glycerate. D-Glyceraldehyde + NAD+ + H2O <=> D-Glycerate + NADH + H+ (R01752, EC 1.2.1.3). Catalysed by aldehyde dehydrogenase (NAD+): CRN91_05100, CRN91_06850.
CDP-diacylglycerol <=> Phosphatidylserine. CDP-diacylglycerol + L-Serine <=> CMP + Phosphatidylserine (R01800, EC 2.7.8.8). Catalysed by CDP-diacylglycerol---serine O-phosphatidyltransferase: pssA (CRN91_06695).
Phosphatidylserine <=> Phosphatidylethanolamine. Phosphatidylserine <=> Phosphatidylethanolamine + CO2 (R02055, EC 4.1.1.65). Catalysed by phosphatidylserine decarboxylase: psd (CRN91_04100).
Phosphatidate <=> CDP-diacylglycerol. CTP + Phosphatidate <=> Diphosphate + CDP-diacylglycerol (R01799, EC 2.7.7.41). Catalysed by phosphatidate cytidylyltransferase: CRN91_01495.
Phosphatidate <=> 1-Acyl-sn-glycerol 3-phosphate. Phosphatidate + CoA <=> 1-Acyl-sn-glycerol 3-phosphate + Acyl-CoA (R02241, EC 2.3.1.51). Catalysed by 1-acyl-sn-glycerol-3-phosphate acyltransferase: CRN91_01010, CRN91_06340.
1,2-Diacyl-sn-glycerol <=> Phosphatidate. ATP + 1,2-Diacyl-sn-glycerol <=> ADP + Phosphatidate (R02240, EC 2.7.1.107). Catalysed by diacylglycerol kinase (ATP): CRN91_02560.
ADP <=> ATP. ATP + NDP <=> ADP + Nucleoside triphosphate (R00331, EC 2.7.4.6). Catalysed by nucleoside-diphosphate kinase: CRN91_07275.
L-Glutamate 5-semialdehyde <=> L-Glutamyl 5-phosphate. L-Glutamate 5-semialdehyde + Orthophosphate + NADP+ <=> L-Glutamyl 5-phosphate + NADPH + H+ (R03313, EC 1.2.1.41). Catalysed by glutamate-5-semialdehyde dehydrogenase: CRN91_00380.
N-Acetyl-L-glutamate 5-semialdehyde <=> N-Acetyl-L-glutamate 5-phosphate. N-Acetyl-L-glutamate 5-semialdehyde + Orthophosphate + NADP+ <=> N-Acetyl-L-glutamate 5-phosphate + NADPH + H+ (R03443, EC 1.2.1.38). Catalysed by N-acetyl-gamma-glutamyl-phosphate reductase: CRN91_01200.
sn-Glycerol 3-phosphate <=> Glycerone phosphate. sn-Glycerol 3-phosphate + NAD+ <=> Glycerone phosphate + NADH + H+ (R00842, EC 1.1.1.94). Catalysed by glycerol-3-phosphate dehydrogenase (NAD(P)+): CRN91_02900.
sn-Glycerol 3-phosphate <=> Glycerone phosphate. sn-Glycerol 3-phosphate + NADP+ <=> Glycerone phosphate + NADPH + H+ (R00844, EC 1.1.1.94). Catalysed by glycerol-3-phosphate dehydrogenase (NAD(P)+): CRN91_02900.
sn-Glycerol 3-phosphate <=> Glycerone phosphate. sn-Glycerol 3-phosphate + FAD <=> Glycerone phosphate + FADH2 (R00848, EC 1.1.5.3). Catalysed by glycerol-3-phosphate dehydrogenase: CRN91_05225; glycerol-3-phosphate dehydrogenase subunit C: CRN91_00550.
sn-Glycerol 3-phosphate <=> 1-Acyl-sn-glycerol 3-phosphate. Acyl phosphate + sn-Glycerol 3-phosphate <=> 1-Acyl-sn-glycerol 3-phosphate + Orthophosphate (R12241, EC 2.3.1.275). Catalysed by acyl phosphate:glycerol-3-phosphate acyltransferase: plsY (CRN91_02785).
D-Ribulose 5-phosphate <=> D-Xylulose 5-phosphate (R01529, EC 5.1.3.1). Catalysed by ribulose-phosphate 3-epimerase: CRN91_01250.
2-Polyprenyl-6-methoxy-1,4-benzoquinone <=> 2-Polyprenyl-3-methyl-6-methoxy-1,4-benzoquinone. 2-Polyprenyl-6-methoxy-1,4-benzoquinone + S-Adenosyl-L-methionine <=> 2-Polyprenyl-3-methyl-6-methoxy-1,4-benzoquinone + S-Adenosyl-L-homocysteine (R08774). Catalysed by demethylmenaquinone methyltransferase / 2-methoxy-6-polyprenyl-1,4-benzoquinol methylase: CRN91_01215.
D-Fructose 6-phosphate <=> D-Fructose 1,6-bisphosphate. ATP + D-Fructose 6-phosphate <=> ADP + D-Fructose 1,6-bisphosphate (R00756, EC 2.7.1.11). Catalysed by ATP-dependent phosphofructokinase / diphosphate-dependent phosphofructokinase: CRN91_00725.
D-Fructose 1,6-bisphosphate <=> Glycerone phosphate + D-Glyceraldehyde 3-phosphate (R01068, EC 4.1.2.13). Catalysed by fructose-bisphosphate aldolase, class I: CRN91_02120.
D-Glyceraldehyde 3-phosphate <=> Glycerone phosphate (R01015, EC 5.3.1.1). Catalysed by triosephosphate isomerase (TIM): CRN91_01370.
D-Glyceraldehyde 3-phosphate <=> 3-Phospho-D-glyceroyl phosphate. D-Glyceraldehyde 3-phosphate + Orthophosphate + NAD+ <=> 3-Phospho-D-glyceroyl phosphate + NADH + H+ (R01061, EC 1.2.1.12). Catalysed by glyceraldehyde 3-phosphate dehydrogenase (phosphorylating): gap (CRN91_02105).
D-Glyceraldehyde 3-phosphate + D-Fructose 6-phosphate <=> D-Erythrose 4-phosphate + D-Xylulose 5-phosphate. D-Fructose 6-phosphate + D-Glyceraldehyde 3-phosphate <=> D-Erythrose 4-phosphate + D-Xylulose 5-phosphate (R01067, EC 2.2.1.1). Catalysed by transketolase: tkt (CRN91_02100).
D-Glyceraldehyde 3-phosphate + Sedoheptulose 7-phosphate <=> D-Xylulose 5-phosphate + D-Ribose 5-phosphate. Sedoheptulose 7-phosphate + D-Glyceraldehyde 3-phosphate <=> D-Ribose 5-phosphate + D-Xylulose 5-phosphate (R01641, EC 2.2.1.1). Catalysed by transketolase: tkt.
D-Ribose 5-phosphate <=> 5-Phospho-alpha-D-ribose 1-diphosphate. ATP + D-Ribose 5-phosphate <=> AMP + 5-Phospho-alpha-D-ribose 1-diphosphate (R01049, EC 2.7.6.1). Catalysed by ribose-phosphate pyrophosphokinase: CRN91_00625.
D-Ribose 5-phosphate <=> D-Ribulose 5-phosphate (R01056, EC 5.3.1.6). Catalysed by ribose 5-phosphate isomerase A: CRN91_08335.
D-Fructose 6-phosphate <=> D-Fructose 1,6-bisphosphate. Diphosphate + D-Fructose 6-phosphate <=> Orthophosphate + D-Fructose 1,6-bisphosphate (R00764, EC 2.7.1.90). Catalysed by ATP-dependent phosphofructokinase / diphosphate-dependent phosphofructokinase: CRN91_00725.
2-Oxoadipate <=> Glutaryl-CoA. 2-Oxoadipate + CoA + NAD+ <=> Glutaryl-CoA + CO2 + NADH + H+ (R01933, EC 1.2.1.-). Catalysed by dihydrolipoyl dehydrogenase: lpdA; 2-oxoglutarate dehydrogenase E2 component (dihydrolipoamide succinyltransferase): sucB.
Indole <=> L-Tryptophan. L-Serine + Indole <=> L-Tryptophan + H2O (R00674, EC 4.2.1.20). Catalysed by tryptophan synthase alpha chain: CRN91_02240; tryptophan synthase beta chain: trpB.
S-Adenosyl-L-methionine <=> S-Adenosylmethioninamine. S-Adenosyl-L-methionine + H+ <=> S-Adenosylmethioninamine + CO2 (R00178, EC 4.1.1.50). Catalysed by S-adenosylmethionine decarboxylase: CRN91_05565.
Agmatine <=> Putrescine. Agmatine + H2O <=> Putrescine + Urea (R01157, EC 3.5.3.11). Catalysed by agmatinase: speB (CRN91_07625).
Agmatine <=> N-Carbamoylputrescine. Agmatine + H2O <=> N-Carbamoylputrescine + Ammonia (R01416, EC 3.5.3.12). Catalysed by agmatine deiminase: CRN91_01820.
Prephenate <=> 3-(4-Hydroxyphenyl)pyruvate. Prephenate + NAD+ <=> 3-(4-Hydroxyphenyl)pyruvate + CO2 + NADH + H+ (R01728, EC 1.3.1.12). Catalysed by prephenate dehydrogenase: CRN91_05825.
Isocitrate <=> Oxalosuccinate. Isocitrate + NADP+ <=> Oxalosuccinate + NADPH + H+ (R01899, EC 1.1.1.42). Catalysed by isocitrate dehydrogenase: CRN91_07050.
Oxalosuccinate <=> 2-Oxoglutarate. Oxalosuccinate <=> 2-Oxoglutarate + CO2 (R00268, EC 1.1.1.42). Catalysed by isocitrate dehydrogenase: CRN91_07050.
(S)-Malate <=> Fumarate. (S)-Malate <=> Fumarate + H2O (R01082, EC 4.2.1.2). Catalysed by fumarate hydratase, class I: CRN91_07780.
D-Glucose 1-phosphate <=> alpha-D-Glucose 6-phosphate (R00959, EC 5.4.2.2). Catalysed by phosphomannomutase / phosphoglucomutase: CRN91_06625.
D-Glucose 1-phosphate <=> D-Glucose 6-phosphate (R08639, EC 5.4.2.2). Catalysed by phosphomannomutase / phosphoglucomutase: CRN91_06625.
D-Glucose 6-phosphate <=> D-Glucose. ATP + D-Glucose <=> ADP + D-Glucose 6-phosphate (R00299, EC 2.7.1.2). Catalysed by glucokinase: glk (CRN91_05435).
1D-myo-Inositol 3-phosphate <=> myo-Inositol. 1D-myo-Inositol 3-phosphate + H2O <=> myo-Inositol + Orthophosphate (R01187, EC 3.1.3.25). Catalysed by myo-inositol-1(or 4)-monophosphatase: CRN91_03290, CRN91_06325.
L-Homoserine <=> O-Succinyl-L-homoserine. Succinyl-CoA + L-Homoserine <=> CoA + O-Succinyl-L-homoserine (R01777, EC 2.3.1.46). Catalysed by homoserine O-acetyltransferase/O-succinyltransferase: CRN91_08140; homoserine O-succinyltransferase/O-acetyltransferase: CRN91_01465.
O-Succinyl-L-homoserine <=> Succinate + L-Cystathionine. O-Succinyl-L-homoserine + L-Cysteine <=> L-Cystathionine + Succinate (R03260, EC 2.5.1.48). Catalysed by cystathionine gamma-synthase: CRN91_07755.
Succinate <=> Succinyl-CoA. ATP + Succinate + CoA <=> ADP + Orthophosphate + Succinyl-CoA (R00405, EC 6.2.1.5). Catalysed by succinyl-CoA synthetase alpha subunit: CRN91_00330; succinyl-CoA synthetase beta subunit: CRN91_00325.
Succinate <=> Fumarate. Quinone + Succinate <=> Hydroquinone + Fumarate (R02164, EC 1.3.5.1). Catalysed by succinate dehydrogenase flavoprotein subunit: sdhA (CRN91_07920); succinate dehydrogenase iron-sulfur subunit: CRN91_07915; succinate dehydrogenase cytochrome b subunit: CRN91_07925.
L-Threonine <=> Glycine. L-Threonine <=> Glycine + Acetaldehyde (R00751, EC 4.1.2.48). Catalysed by threonine aldolase: CRN91_00840.
L-Threonine <=> 2-Oxobutanoate. L-Threonine <=> 2-Oxobutanoate + Ammonia (R00996, EC 4.3.1.19). Catalysed by threonine dehydratase: ilvA.
Fe-coproporphyrin III <=> Coproporphyrin III. Fe-coproporphyrin III + 2 H+ <=> Coproporphyrin III + Fe2+ (R11329, EC 4.99.1.9). Catalysed by protoporphyrin/coproporphyrin ferrochelatase: CRN91_05445.
Aminofructose 6-phosphate <=> Iminoerythrose 4-phosphate. Aminofructose 6-phosphate + D-Ribose 5-phosphate <=> Iminoerythrose 4-phosphate + Sedoheptulose 7-phosphate (R06590, EC 2.2.1.1). Catalysed by transketolase: tkt.
AMP <=> ADP. ATP + AMP <=> 2 ADP (R00127, EC 2.7.4.3). Catalysed by adenylate kinase: CRN91_00730.
IMP <=> 1-(5'-Phosphoribosyl)-5-formamido-4-imidazolecarboxamide. IMP + H2O <=> 1-(5'-Phosphoribosyl)-5-formamido-4-imidazolecarboxamide (R01127, EC 3.5.4.10). Catalysed by phosphoribosylaminoimidazolecarboxamide formyltransferase / IMP cyclohydrolase: purH (CRN91_02655).
IMP <=> Xanthosine 5'-phosphate. IMP + NAD+ + H2O <=> Xanthosine 5'-phosphate + NADH + H+ (R01130, EC 1.1.1.205). Catalysed by IMP dehydrogenase: CRN91_06520.
Xanthosine 5'-phosphate <=> Xanthosine. Xanthosine 5'-phosphate + H2O <=> Xanthosine + Orthophosphate (R02719, EC 3.1.3.5). Catalysed by 5'-nucleotidase: CRN91_04340; 5'/3'-nucleotidase: CRN91_03075; 5'-nucleotidase / UDP-sugar diphosphatase: CRN91_05665.
Xanthosine <=> Xanthine. Xanthosine + Orthophosphate <=> Xanthine + alpha-D-Ribose 1-phosphate (R02297, EC 2.4.2.1). Catalysed by purine-nucleoside phosphorylase: CRN91_05110.
L-Asparagine <=> L-Aspartate. L-Asparagine + H2O <=> L-Aspartate + Ammonia (R00485, EC 3.5.1.1). Catalysed by L-asparaginase: CRN91_08300.
Sulfate <=> Adenylyl sulfate. ATP + Sulfate <=> Diphosphate + Adenylyl sulfate (R00529, EC 2.7.7.4). Catalysed by sulfate adenylyltransferase: sat (CRN91_00260).
L-Asparagine <=> L-Aspartate. ATP + L-Aspartate + L-Glutamine + H2O <=> AMP + Diphosphate + L-Asparagine + L-Glutamate (R00578, EC 6.3.5.4). Catalysed by asparagine synthase (glutamine-hydrolysing): asnB (CRN91_03425), CRN91_07315.
5-Phosphoribosylamine <=> 5-Phospho-alpha-D-ribose 1-diphosphate. 5-Phosphoribosylamine + Diphosphate + L-Glutamate <=> L-Glutamine + 5-Phospho-alpha-D-ribose 1-diphosphate + H2O (R01072, EC 2.4.2.14). Catalysed by amidophosphoribosyltransferase: CRN91_02400.
L-Leucine <=> 4-Methyl-2-oxopentanoate. L-Leucine + 2-Oxoglutarate <=> 4-Methyl-2-oxopentanoate + L-Glutamate (R01090, EC 2.6.1.42). Catalysed by branched-chain amino acid aminotransferase: CRN91_05475.
Butanoyl-CoA <=> Crotonoyl-CoA. Butanoyl-CoA + FAD <=> FADH2 + Crotonoyl-CoA (R01175, EC 1.3.8.7). Catalysed by acyl-CoA dehydrogenase: CRN91_08565.
beta-D-Glucose <=> beta-D-Glucose 6-phosphate. ATP + beta-D-Glucose <=> ADP + beta-D-Glucose 6-phosphate (R01600, EC 2.7.1.2). Catalysed by glucokinase: glk.
Apo-[acyl-carrier protein] <=> Acyl-carrier protein. CoA + Apo-[acyl-carrier protein] <=> Adenosine 3',5'-bisphosphate + Acyl-carrier protein (R01625, EC 2.7.8.7). Catalysed by holo-[acyl-carrier protein] synthase: CRN91_05905.
alpha-D-Glucose <=> alpha-D-Glucose 6-phosphate. ATP + alpha-D-Glucose <=> ADP + alpha-D-Glucose 6-phosphate (R01786, EC 2.7.1.2). Catalysed by glucokinase: glk.
N-Acetylornithine <=> N-Acetyl-L-glutamate 5-semialdehyde. N-Acetylornithine + 2-Oxoglutarate <=> N-Acetyl-L-glutamate 5-semialdehyde + L-Glutamate (R02283, EC 2.6.1.11). Catalysed by acetylornithine/N-succinyldiaminopimelate aminotransferase: CRN91_06670.
(S)-2-Methylbutanoyl-CoA <=> 2-Methylbut-2-enoyl-CoA. (S)-2-Methylbutanoyl-CoA + Acceptor <=> 2-Methylbut-2-enoyl-CoA + Reduced acceptor (R03172, EC 1.3.8.7). Catalysed by acyl-CoA dehydrogenase: CRN91_08565.
(S,S)-Butane-2,3-diol <=> (S)-Acetoin. (S,S)-Butane-2,3-diol + NAD+ <=> (S)-Acetoin + NADH + H+ (R03707, EC 1.1.1.76). Catalysed by meso-butanediol dehydrogenase / (S,S)-butanediol dehydrogenase / diacetyl reductase: CRN91_00880.
5-Phosphoribosylamine <=> 5'-Phosphoribosylglycinamide. ATP + 5-Phosphoribosylamine + Glycine <=> ADP + Orthophosphate + 5'-Phosphoribosylglycinamide (R04144, EC 6.3.4.13). Catalysed by phosphoribosylamine---glycine ligase: CRN91_01715.
5'-Phosphoribosylglycinamide <=> 5'-Phosphoribosyl-N-formylglycinamide. 10-Formyltetrahydrofolate + 5'-Phosphoribosylglycinamide <=> Tetrahydrofolate + 5'-Phosphoribosyl-N-formylglycinamide (R04325, EC 2.1.2.2). Catalysed by phosphoribosylglycinamide formyltransferase 1: CRN91_08065.
5'-Phosphoribosyl-N-formylglycinamide <=> 2-(Formamido)-N1-(5'-phosphoribosyl)acetamidine. ATP + 5'-Phosphoribosyl-N-formylglycinamide + L-Glutamine + H2O <=> ADP + Orthophosphate + 2-(Formamido)-N1-(5'-phosphoribosyl)acetamidine + L-Glutamate (R04463, EC 6.3.5.3). Catalysed by phosphoribosylformylglycinamidine synthase: CRN91_07225.
2-(Formamido)-N1-(5'-phosphoribosyl)acetamidine <=> Aminoimidazole ribotide. ATP + 2-(Formamido)-N1-(5'-phosphoribosyl)acetamidine <=> ADP + Orthophosphate + Aminoimidazole ribotide (R04208, EC 6.3.3.1). Catalysed by phosphoribosylformylglycinamidine cyclo-ligase: CRN91_08060.
Aminoimidazole ribotide <=> 5-Carboxyamino-1-(5-phospho-D-ribosyl)imidazole. ATP + Aminoimidazole ribotide + HCO3- <=> ADP + Orthophosphate + 5-Carboxyamino-1-(5-phospho-D-ribosyl)imidazole (R07404, EC 6.3.4.18). Catalysed by 5-(carboxyamino)imidazole ribonucleotide synthase: CRN91_03670.
5-Carboxyamino-1-(5-phospho-D-ribosyl)imidazole <=> 1-(5-Phospho-D-ribosyl)-5-amino-4-imidazolecarboxylate (R07405, EC 5.4.99.18). Catalysed by 5-(carboxyamino)imidazole ribonucleotide mutase: purE (CRN91_03675).
1-(5-Phospho-D-ribosyl)-5-amino-4-imidazolecarboxylate <=> 1-(5'-Phosphoribosyl)-5-amino-4-(N-succinocarboxamide)-imidazole. ATP + 1-(5-Phospho-D-ribosyl)-5-amino-4-imidazolecarboxylate + L-Aspartate <=> ADP + Orthophosphate + 1-(5'-Phosphoribosyl)-5-amino-4-(N-succinocarboxamide)-imidazole (R04591, EC 6.3.2.6). Catalysed by phosphoribosylaminoimidazole-succinocarboxamide synthase: CRN91_01480.
1-(5'-Phosphoribosyl)-5-amino-4-(N-succinocarboxamide)-imidazole <=> 1-(5'-Phosphoribosyl)-5-amino-4-imidazolecarboxamide. 1-(5'-Phosphoribosyl)-5-amino-4-(N-succinocarboxamide)-imidazole <=> Fumarate + 1-(5'-Phosphoribosyl)-5-amino-4-imidazolecarboxamide (R04559, EC 4.3.2.2). Catalysed by adenylosuccinate lyase: CRN91_02535.
1-(5'-Phosphoribosyl)-5-amino-4-imidazolecarboxamide <=> 1-(5'-Phosphoribosyl)-5-formamido-4-imidazolecarboxamide. 10-Formyltetrahydrofolate + 1-(5'-Phosphoribosyl)-5-amino-4-imidazolecarboxamide <=> Tetrahydrofolate + 1-(5'-Phosphoribosyl)-5-formamido-4-imidazolecarboxamide (R04560, EC 2.1.2.3). Catalysed by phosphoribosylaminoimidazolecarboxamide formyltransferase / IMP cyclohydrolase: purH.
2-Octaprenyl-6-methoxy-1,4-benzoquinone <=> 2-Octaprenyl-3-methyl-6-methoxy-1,4-benzoquinone. 2-Octaprenyl-6-methoxy-1,4-benzoquinone + S-Adenosyl-L-methionine <=> 2-Octaprenyl-3-methyl-6-methoxy-1,4-benzoquinone + S-Adenosyl-L-homocysteine (R04990). Catalysed by demethylmenaquinone methyltransferase / 2-methoxy-6-polyprenyl-1,4-benzoquinol methylase: CRN91_01215.
2-Octaprenyl-3-methyl-5-hydroxy-6-methoxy-1,4-benzoquinone <=> Ubiquinone-8. 2-Octaprenyl-3-methyl-5-hydroxy-6-methoxy-1,4-benzoquinone + S-Adenosyl-L-methionine <=> Ubiquinone-8 + S-Adenosyl-L-homocysteine (R05614, EC 2.1.1.64). Catalysed by 2-polyprenyl-6-hydroxyphenyl methylase / 3-demethylubiquinone-9 3-methyltransferase: CRN91_04795.
meso-2,3-Butanediol <=> (R)-Acetoin. meso-2,3-Butanediol + NAD+ <=> (R)-Acetoin + NADH + H+ (R10505, EC 1.1.1.-). Catalysed by meso-butanediol dehydrogenase / (S,S)-butanediol dehydrogenase / diacetyl reductase: CRN91_00880.
UDP-glucose <=> D-Glucose 1-phosphate. UTP + D-Glucose 1-phosphate <=> Diphosphate + UDP-glucose (R00289, EC 2.7.7.9). Catalysed by UTP--glucose-1-phosphate uridylyltransferase: galU (CRN91_03480).
D-Fructose <=> D-Fructose 6-phosphate. ATP + D-Fructose <=> ADP + D-Fructose 6-phosphate (R00760, EC 2.7.1.4). Catalysed by fructokinase: CRN91_08130.
Enzyme N6-(dihydrolipoyl)lysine + NAD+ <=> Enzyme N6-(lipoyl)lysine + NADH + H+ (R07618, EC 1.8.1.4). Catalysed by dihydrolipoyl dehydrogenase: lpdA.

## Other genes on the map
CRN91_06410: phosphate acyltransferase [K03621; EC 2.3.1.274]

## Modules complete in this genome
Valine/isoleucine biosynthesis, pyruvate => valine / 2-oxobutanoate => isoleucine (M00019)
Shikimate pathway, phosphoenolpyruvate + erythrose-4P => chorismate (M00022)
Tryptophan biosynthesis, chorismate => tryptophan (M00023)
Histidine biosynthesis, PRPP => histidine (M00026)
Glyoxylate cycle (M00012)
Heme biosynthesis, plants and bacteria, glutamate => heme (M00121)
Leucine biosynthesis, 2-oxoisovalerate => 2-oxoisocaproate (M00432)
